# Sulfur cycle - Kitasatospora sp. MMS16-BH015
KEGG pathway kit01320
Organism: Kitasatospora sp. MMS16-BH015 (Prokaryotes > Bacteria > Actinomycetota > Kitasatospora)
Projected from a reference pathway through KEGG orthologs, so not all of it need apply to this organism.
Only part of this genome's gene assignments is listed here.
Class: Pathway map

Sulfur is one of the six most common chemical elements CHNOPS that constitute living organisms. This map shows a biogeochemical cycle of sulfur compounds and how different microorganisms are responsible for chemical transformations under different environments including atmospheric, hydrospheric and lithospheric environments. Details of chemical reactions and responsible enzymes are shown in map00920 for Sulfur metabolism. Here chemical transformations are represented by KEGG modules, including sulfur reduction from elemental sulfur to hydrogen sulfide by sulfur-reducing bacteria and archaea, sulfide oxidation from hydrogen sulfide to elemental sulfur by sulfur-oxidizing phototrophs, sulfur oxidataion from thiosulfate to sulfate by sulfur-oxidizing chemotrophs, dissimilatory sulfate reduction by sulfate-reducing bacteria and archaea, and assimilatory sulfate reduction by both prokaryotes and eukaryotes excluding animals.

## Assimilatory sulfate reduction, sulfate => H2S (module M00176, complete in this genome)
1. Sulfate => Adenylyl sulfate. ATP + Sulfate <=> Diphosphate + Adenylyl sulfate (R00529, EC 2.7.7.4). Catalysed by sulfate adenylyltransferase subunit 1: CFP65_1655, CFP65_3937; sulfate adenylyltransferase subunit 2: CFP65_1654, CFP65_3938.
2. Adenylyl sulfate => 3'-Phosphoadenylyl sulfate. ATP + Adenylyl sulfate <=> ADP + 3'-Phosphoadenylyl sulfate (R00509, EC 2.7.1.25). Catalysed by adenylylsulfate kinase: CFP65_1653, CFP65_3939.
3. 3'-Phosphoadenylyl sulfate => Sulfite. Thioredoxin + 3'-Phosphoadenylyl sulfate <=> Thioredoxin disulfide + Sulfite + Adenosine 3',5'-bisphosphate (R02021, EC 1.8.4.8). Catalysed by phosphoadenosine phosphosulfate reductase: CFP65_1652.
4. Sulfite => Hydrogen sulfide. Hydrogen sulfide + 6 Oxidized ferredoxin + 3 H2O <=> Sulfite + 6 Reduced ferredoxin + 6 H+ (R00859, EC 1.8.7.1). Catalysed by sulfite reductase (ferredoxin): CFP65_1650.

## Further reactions
Hydrogen sulfide => L-Cysteine. O-Acetyl-L-serine + Hydrogen sulfide <=> L-Cysteine + Acetate (R00897, EC 2.5.1.47). Catalysed by cysteine synthase: CFP65_4034, CFP65_6692.

## Other genes on the map
CFP65_2894: hypothetical protein [K16937; EC 1.8.5.2]

## Modules complete in this genome
Assimilatory sulfate reduction, sulfate => H2S (M00176)
